Pathway: Ubiquinone and other terpenoid-quinone biosynthesis - Actinomyces sp. oral taxon 414
KEGG pathway acq00130
Organism: Actinomyces sp. oral taxon 414 (Prokaryotes > Bacteria > Actinomycetota > Actinomyces)
The steps and any description are KEGG's general ones. This genome's genes are matched to them by orthology.
Class: Metabolism > Metabolism of cofactors and vitamins

[Reactions]
(1R,6R)-6-Hydroxy-2-succinylcyclohexa-2,4-diene-1-carboxylate => 2-Succinylbenzoate. 2-Succinylbenzoate + H2O <=> (1R,6R)-6-Hydroxy-2-succinylcyclohexa-2,4-diene-1-carboxylate (R04031, EC 4.2.1.113). Catalysed by o-succinylbenzoate synthase: AM609_10555.
2-Methoxy-6-all-trans-polyprenyl-1,4-benzoquinol => 5-Methoxy-2-methyl-3-(all-trans-polyprenyl)benzene-1,4-diol. S-Adenosyl-L-methionine + 2-Methoxy-6-all-trans-polyprenyl-1,4-benzoquinol <=> S-Adenosyl-L-homocysteine + 5-Methoxy-2-methyl-3-(all-trans-polyprenyl)benzene-1,4-diol (R09737, EC 2.1.1.201). Catalysed by demethylmenaquinone methyltransferase / 2-methoxy-6-polyprenyl-1,4-benzoquinol methylase: AM609_10545.
1,4-Dihydroxy-2-naphthoate + all-trans-Polyprenyl diphosphate => Demethylmenaquinol. all-trans-Polyprenyl diphosphate + 1,4-Dihydroxy-2-naphthoate <=> Demethylmenaquinol + Diphosphate + CO2 (R10757, EC 2.5.1.74). Catalysed by 1,4-dihydroxy-2-naphthoate polyprenyltransferase: AM609_10625.
Demethylmenaquinol => Menaquinol. Demethylmenaquinol + S-Adenosyl-L-methionine <=> Menaquinol + S-Adenosyl-L-homocysteine (R09736, EC 2.1.1.163). Catalysed by demethylmenaquinone methyltransferase / 2-methoxy-6-polyprenyl-1,4-benzoquinol methylase: AM609_10545.
Phylloquinone => Phylloquinol. Phylloquinone + NADH + H+ <=> Phylloquinol + NAD+ (R03816, EC 1.6.5.2). Catalysed by NAD(P)H dehydrogenase (quinone): AM609_06905.
Menaquinone => Menaquinol. Menaquinone + H+ + NADH <=> Menaquinol + NAD+ (R02964, EC 1.6.5.2). Catalysed by NAD(P)H dehydrogenase (quinone): AM609_06905.
2-Polyprenyl-6-methoxy-1,4-benzoquinone + S-Adenosyl-L-methionine <=> 2-Polyprenyl-3-methyl-6-methoxy-1,4-benzoquinone + S-Adenosyl-L-homocysteine (R08774). Catalysed by demethylmenaquinone methyltransferase / 2-methoxy-6-polyprenyl-1,4-benzoquinol methylase: AM609_10545.
